# Cardiolipin Biosynthesis CL(13:0/15:0/16:0/i-20:0) (SMP0666599)

Organism: Rattus norvegicus
Category: Metabolite Pathway / Metabolic
Propagated by homology from SMP0225912

## Description
Cardiolipin (CL) is an important component of the inner mitochondrial membrane where it constitutes about 20% of the total lipid composition. It is essential for the optimal function of numerous enzymes that are involved in mitochondrial energy metabolism (Wikipedia). Cardiolipin biosynthesis occurs mainly in the mitochondria, but there also exists an alternative synthesis route for CDP-diacylglycerol that takes place in the endoplasmic reticulum. This second route may supplement this pathway. All membrane-localized enzymes are coloured dark green in the image. First, dihydroxyacetone phosphate (or glycerone phosphate) from glycolysis is used by the cytosolic enzyme glycerol-3-phosphate dehydrogenase [NAD(+)] to synthesize sn-glycerol 3-phosphate. Second, the mitochondrial outer membrane enzyme glycerol-3-phosphate acyltransferase esterifies an acyl-group to the sn-1 position of sn-glycerol 3-phosphate to form 1-acyl-sn-glycerol 3-phosphate (lysophosphatidic acid or LPA). Third, the enzyme 1-acyl-sn-glycerol-3-phosphate acyltransferase converts LPA into phosphatidic acid (PA or 1,2-diacyl-sn-glycerol 3-phosphate) by esterifying an acyl-group to the sn-2 position of the glycerol backbone. PA is then transferred to the inner mitochondrial membrane to continue cardiolipin synthesis. Fourth, magnesium-dependent phosphatidate cytidylyltransferase catalyzes the conversion of PA into CDP-diacylglycerol. Fifth, CDP-diacylglycerol--glycerol-3-phosphate 3-phosphatidyltransferase synthesizes phosphatidylglycerophosphate (PGP). Sixth, phosphatidylglycerophosphatase and protein-tyrosine phosphatase dephosphorylates PGP to form phosphatidylglycerol (PG). Last, cardiolipin synthase catalyzes the synthesis of cardiolipin by transferring a phosphatidyl group from a second CDP-diacylglycerol to PG. It requires a divalent metal cation cofactor.

## References
PMID 15057822, PMID 22673903, PMID 15489334, PMID 15632090